Published model iAbaylyiV4: adenine and adenosine salvage III
Organism: Acinetobacter baylyi ADP1
1 reaction and 1 gene.
The model file names no subsystems; reactions are grouped by the subsystem or pathway that their identifiers have in BiGG, VMH, KEGG or MetaCyc, so a group may be only a fragment of its pathway.

reaction | equation | compartment | EC | gene rule | PMID
hypoxanthine phosphoribosyltransferase | hypoxanthine + prpp -> imp + pyrophosphate | cytosol | - | hpt | -